Cardiolipin Biosynthesis CL(12:0/i-13:0/14:0/20:0) (SMP0267516)

Organism: Mus musculus
Category: Metabolite Pathway / Metabolic

Description:
Cardiolipin (CL) is an important component of the inner mitochondrial membrane where it constitutes about 20% of the total lipid composition. It is essential for the optimal function of numerous enzymes that are involved in mitochondrial energy metabolism (Wikipedia). Cardiolipin biosynthesis occurs mainly in the mitochondria, but there also exists an alternative synthesis route for CDP-diacylglycerol that takes place in the endoplasmic reticulum. This second route may supplement this pathway. All membrane-localized enzymes are coloured dark green in the image. First, dihydroxyacetone phosphate (or glycerone phosphate) from glycolysis is used by the cytosolic enzyme glycerol-3-phosphate dehydrogenase [NAD(+)] to synthesize sn-glycerol 3-phosphate. Second, the mitochondrial outer membrane enzyme glycerol-3-phosphate acyltransferase esterifies an acyl-group to the sn-1 position of sn-glycerol 3-phosphate to form 1-acyl-sn-glycerol 3-phosphate (lysophosphatidic acid or LPA). Third, the enzyme 1-acyl-sn-glycerol-3-phosphate acyltransferase converts LPA into phosphatidic acid (PA or 1,2-diacyl-sn-glycerol 3-phosphate) by esterifying an acyl-group to the sn-2 position of the glycerol backbone. PA is then transferred to the inner mitochondrial membrane to continue cardiolipin synthesis. Fourth, magnesium-dependent phosphatidate cytidylyltransferase catalyzes the conversion of PA into CDP-diacylglycerol. Fifth, CDP-diacylglycerol--glycerol-3-phosphate 3-phosphatidyltransferase synthesizes phosphatidylglycerophosphate (PGP). Sixth, phosphatidylglycerophosphatase and protein-tyrosine phosphatase dephosphorylates PGP to form phosphatidylglycerol (PG). Last, cardiolipin synthase catalyzes the synthesis of cardiolipin by transferring a phosphatidyl group from a second CDP-diacylglycerol to PG. It requires a divalent metal cation cofactor.

Reactions among these elements:
1. Dihydroxyacetone phosphate + NADH => Glycerol 3-phosphate + NAD; catalysed by Glycerol-3-phosphate dehydrogenase [NAD(+)], cytoplasmic (Gpd1)
2. Lauroyl-CoA + Glycerol 3-phosphate => Coenzyme A + LysoPA(12:0/0:0); catalysed by Glycerol-3-phosphate acyltransferase (Gpam), glycerol-3-phosphate acyltransferase

Proteins:
Glycerol-3-phosphate dehydrogenase [NAD(+)], cytoplasmic (Gpd1, P13707); Glycerol-3-phosphate dehydrogenase [NAD(+)], cytoplasmic (Gpd1, Q5DTS5); 1-Acyl-sn-glycerol-3-phosphate acyltransferase epsilon (Agpat5, Q9D1E8); 1-acyl-sn-glycerol-3-phosphate acyltransferase epsilon (Agpat5, Q8CGN6); Phosphatidate cytidylyltransferase 2 (Cds2, Q99L43); Phosphatidate cytidylyltransferase 2 (Cds2, Q6NSU1); CDP-diacylglycerol--glycerol-3-phosphate 3-phosphatidyltransferase, mitochondrial (Pgs1, Q8BHF7); CDP-diacylglycerol--glycerol-3-phosphate 3-phosphatidyltransferase, mitochondrial (Pgs1, Q8R4R7); Phosphatidylglycerophosphatase and protein-tyrosine phosphatase 1 (Ptpmt1, Q66GT5); Phosphatidylglycerophosphatase and protein-tyrosine phosphatase 1 (Ptpmt1, Q9D622); Glycerol-3-phosphate acyltransferase; Cardiolipin synthase

Genes in the diagram:
Gpam, Crls1

Metabolites:
CDP-DG(14:0/20:0); Coenzyme A; Cytidine monophosphate; Cytidine triphosphate; Dihydroxyacetone phosphate; Glycerol 3-phosphate; Hydrogen Ion; Isotridecanoyl-CoA; Lauroyl-CoA; LysoPA(12:0/0:0); NAD; NADH; PG(16:0/16:0); Phosphate; Pyrophosphate; Water

References:
PMID 3027100, PMID 3755721, PMID 3015943, PMID 1721057, PMID 16682971, PMID 16141072